Creatine ATP buffer in Homo sapiens
Subsystem of S1SBMLmodel (Benjamin-Reyes-S/MitoCore-curation-workflow), a genome-scale metabolic model of Homo sapiens. It holds 4 reactions and 3 genes.

- ATP [cytosol] + Creatine [cytosol] + 0.116705 prot_pool pseudometabolite for unmeasured proteins [autoPACMEN] => ADP [cytosol] + Phosphocreatine [cytosol]. CKc ATP + Creatine --> ADP + Phosphocreatine (EC 2.7.3.2), encoded by CKB or CKM.
- ADP [cytosol] + Phosphocreatine [cytosol] + 0.103005 prot_pool pseudometabolite for unmeasured proteins [autoPACMEN] => ATP [cytosol] + Creatine [cytosol]. CKc ATP + Creatine --> ADP + Phosphocreatine (EC 2.7.3.2), encoded by CKB or CKM.
- ATP [mitochondrion] + Creatine [mitochondrion] + 0.130005 prot_pool pseudometabolite for unmeasured proteins [autoPACMEN] => ADP [mitochondrion] + Phosphocreatine [mitochondrion]. CK ATP + Creatine --> ADP + Phosphocreatine (EC 2.7.3.2), encoded by CKMT2.
- ADP [mitochondrion] + Phosphocreatine [mitochondrion] + 0.114744 prot_pool pseudometabolite for unmeasured proteins [autoPACMEN] => ATP [mitochondrion] + Creatine [mitochondrion]. CK ATP + Creatine --> ADP + Phosphocreatine (EC 2.7.3.2), encoded by CKMT2.

Genes: CKB, CKM, CKMT2